Murein Biosynthesis in an organism or community that the file does not name
Subsystem of NT5076 (franciscozorrilla/melanie_screen_GEMs), a genome-scale metabolic model of an organism or community that the file does not name. It holds 6 reactions and 2 genes.
The model file names no subsystems; reactions are grouped by the subsystem or pathway that their identifiers have in BiGG, VMH, KEGG or MetaCyc, so a group may be only a fragment of its pathway.

1. Murein D,D-carboxypeptidase (murein5p3p) (periplasm) (MDDCP5pp), EC 3.4.16.4
   H2O + Two linked disacharide pentapeptide and tripeptide murein units (uncrosslinked, middle of chain) → D-Alanine + Two linked disacharide tetrapeptide and tripeptide murein units (uncrosslinked, middle of chain)  (periplasm)

2. Murein polymerizing transglycosylase (MPTG)
   2 Undecaprenyl-diphospho-N-acetylmuramoyl-(N-acetylglucosamine)-L-ala-D-glu-meso-2,6-diaminopimeloyl-D-ala-D-ala [cytosol] → 2 H+ [cytosol] + 2 Undecaprenyl diphosphate [cytosol] + Two linked disacharide pentapeptide murein units (uncrosslinked, middle of chain) [periplasm]
   Genes: NZ_AAXA02000010_1_113

3. Murein crosslinking transpeptidase 1A:(A2pm->D-ala) (periplasm) (MCTP1App)
   Two linked disacharide pentapeptide murein units (uncrosslinked, middle of chain) → D-Alanine + Two disacharide linked murein units, pentapeptide crosslinked tetrapeptide (A2pm->D-ala) (middle of chain)  (periplasm)
   Genes: NZ_AAXA02000005_1_25

4. Murein D,D-carboxypeptidase (murein5px4p) (periplasm) (MDDCP1pp), EC 3.4.16.4
   H2O + Two disacharide linked murein units, pentapeptide crosslinked tetrapeptide (A2pm->D-ala) (middle of chain) → D-Alanine + Two disacharide linked murein units, tetrapeptide corsslinked tetrapeptide (A2pm->D-ala) (middle of chain)  (periplasm)

5. Murein crosslinking transpeptidase 1B:(A2pm->A2pm) (periplasm) (MCTP1Bpp)
   Two linked disacharide pentapeptide murein units (uncrosslinked, middle of chain) → D-Alanyl-D-alanine + Two disacharide linked murein units, pentapeptide corsslinked tripeptide (A2pm->A2pm) (middle of chain)  (periplasm)
   Genes: NZ_AAXA02000005_1_25

6. Murein L,D-carboxypeptidase (murein5px3p) (periplasm) (MLDCP3App), EC 3.4.17.13
   H2O + Two disacharide linked murein units, pentapeptide corsslinked tripeptide (A2pm->A2pm) (middle of chain) → D-Alanyl-D-alanine + Two disacharide linked murein units, tripeptide crosslinked tripeptide (A2pm->A2pm) (middle of chain)  (periplasm)

Genes: NZ_AAXA02000005_1_25, NZ_AAXA02000010_1_113